One subsystem of Lactobacillus brevis strain BSO 310 (Tjmoutinho/Lactobacillus), a genome-scale metabolic model of Levilactobacillus brevis: 8 reactions and 11 genes.
The model file names no subsystems; reactions are grouped by the subsystem or pathway that their identifiers have in BiGG, VMH, KEGG or MetaCyc, so a group may be only a fragment of its pathway.

- 2 Cytochrome c3+ + D-Lactate ⇌ Pyruvate + 2 H+ + 2 Cytochrome c2+ in the cytosol. (R)-Lactate:ferricytochrome-c 2-oxidoreductase (EC 1.1.2.4), encoded by 1580__SBML_DOTZSBML_DOT__peg_._1490 or 1580__SBML_DOTZSBML_DOT__peg_._1690.
- O2 + Phosphate + Pyruvate + H+ → CO2 + H2O2 + Acetylphosphate in the cytosol. Pyruvate:oxygen 2-oxidoreductase (phosphorylating) (EC 1.2.3.3), encoded by 1580__SBML_DOTZSBML_DOT__peg_._2572.
- PPi + Acetate ⇌ Phosphate + Acetylphosphate in the cytosol. diphosphate:acetate phosphotransferase (EC 2.7.2.12), encoded by 1580__SBML_DOTZSBML_DOT__peg_._2023 or 1580__SBML_DOTZSBML_DOT__peg_._640.
- NAD + D-Lactate ⇌ NADH + Pyruvate + H+ in the cytosol. (R)-Lactate:NAD+ oxidoreductase (EC 1.1.1.28), encoded by (1580__SBML_DOTZSBML_DOT__peg_._1490 or 1580__SBML_DOTZSBML_DOT__peg_._1690) or (1580__SBML_DOTZSBML_DOT__peg_._1490 or 1580__SBML_DOTZSBML_DOT__peg_._1690).
- 2 Cytochrome c3+ + L-Lactate ⇌ Pyruvate + 2 H+ + 2 Cytochrome c2+ in the cytosol. (S)-Lactate:ferricytochrome-c 2-oxidoreductase (EC 1.1.2.3), encoded by 1580__SBML_DOTZSBML_DOT__peg_._1285 or 1580__SBML_DOTZSBML_DOT__peg_._1633.
- Oxaloacetate + H+ → CO2 + Pyruvate in the cytosol. oxaloacetate carboxy-lyase (pyruvate-forming) (EC 1.1.1.38, 1.1.1.40, 4.1.1.112), encoded by 1580__SBML_DOTZSBML_DOT__peg_._1797.
- NAD + L-Malate → NADH + CO2 + Pyruvate in the cytosol. (S)-malate:NAD+ oxidoreductase (decarboxylating) (EC 1.1.1.38, 1.1.1.39), encoded by 1580__SBML_DOTZSBML_DOT__peg_._644.
- L-Lactate ⇌ Formate + Acetaldehyde in the cytosol. (S)-lactate acetaldehyde-lyase (formate-forming) (EC 4.1.2.36), encoded by 1580__SBML_DOTZSBML_DOT__peg_._534 or 1580__SBML_DOTZSBML_DOT__peg_._542.

Genes: 1580__SBML_DOTZSBML_DOT__peg_._2572, 1580__SBML_DOTZSBML_DOT__peg_._1490, 1580__SBML_DOTZSBML_DOT__peg_._1690, 1580__SBML_DOTZSBML_DOT__peg_._1797, 1580__SBML_DOTZSBML_DOT__peg_._1285, 1580__SBML_DOTZSBML_DOT__peg_._1633, 1580__SBML_DOTZSBML_DOT__peg_._644, 1580__SBML_DOTZSBML_DOT__peg_._2023, 1580__SBML_DOTZSBML_DOT__peg_._640, 1580__SBML_DOTZSBML_DOT__peg_._534, 1580__SBML_DOTZSBML_DOT__peg_._542

Subsystem: Pyruvate metabolism